One subsystem of ecHuman-GEM-isozyme (HanhanXioyoge/ECOMAP), a genome-scale metabolic model of Homo sapiens: 7881 reactions and 648 genes (part 22 of 34).
The model file names no subsystems; reactions are grouped by the subsystem or pathway that their identifiers have in BiGG, VMH, KEGG or MetaCyc, so a group may be only a fragment of its pathway.

5107. MAR08760
   D-tagatose [extracellular] → D-tagatose [cytosol]

5108. MAR08765
   galactose [lysosome] → galactose [cytosol]

5109. MAR04858
   galactose [cytosol] ⇌ galactose [extracellular]
   Genes: SLC2A3 or SLC2A1 or SLC2A8 or SLC2A2 or SLC2A10

5110. MAR08876
   galactose [extracellular] + Na+ [extracellular] → galactose [cytosol] + Na+ [cytosol]
   Genes: SLC5A9

5111. D-Galactose Transport via Proton Symport (reversible), EC 2.4.1.92
   galactose [cytosol] + 2 H+ [cytosol] → galactose [extracellular] + 2 H+ [extracellular]
   Genes: SLC5A1

5112. MAR08877
   galactose [extracellular] + 2 Na+ [extracellular] → galactose [cytosol] + 2 Na+ [cytosol]
   Genes: SLC5A1

5113. D-Galactose Transport via Proton Symport, EC 2.4.1.92
   galactose [extracellular] + 2 H+ [extracellular] → galactose [cytosol] + 2 H+ [cytosol]
   Genes: SLC5A1

5114. MAR08776
   hydroxypyruvate [cytosol] ⇌ hydroxypyruvate [mitochondria]

5115. MAR08789
   nicotinamide D-ribonucleotide [cytosol] ⇌ nicotinamide D-ribonucleotide [nucleus]

5116. MAR08793
   PAP [Golgi apparatus] → PAP [cytosol]

5117. PAPitr
   PAP [endoplasmic reticulum] ⇌ PAP [cytosol]

5118. MAR08797
   phenylacetylglutamine [cytosol] ⇌ phenylacetylglutamine [extracellular]

5119. MAR08834
   Pi [Golgi apparatus] → Pi [cytosol]

5120. MAR08837
   phosphatidylinositol-4,5-bisphosphate [cytosol] ⇌ phosphatidylinositol-4,5-bisphosphate [nucleus]

5121. MAR08838
   1-phosphatidyl-1D-myo-inositol-4-phosphate [cytosol] ⇌ 1-phosphatidyl-1D-myo-inositol-4-phosphate [nucleus]

5122. MAR08839
   1D-myo-inositol-1,3,4,5,6-pentakisphosphate [cytosol] ⇌ 1D-myo-inositol-1,3,4,5,6-pentakisphosphate [nucleus]

5123. MAR08840
   1D-myo-inositol-1,3,4,6-tetrakisphosphate [cytosol] ⇌ 1D-myo-inositol-1,3,4,6-tetrakisphosphate [nucleus]

5124. MAR08841
   1D-myo-inositol-1,4-bisphosphate [cytosol] ⇌ 1D-myo-inositol-1,4-bisphosphate [nucleus]

5125. MAR08843
   myo-inositol-hexakisphosphate [cytosol] ⇌ myo-inositol-hexakisphosphate [nucleus]

5126. MAR08844
   1D-myo-inositol-bisdiphosphate-tetrakisphosphate [cytosol] ⇌ 1D-myo-inositol-bisdiphosphate-tetrakisphosphate [nucleus]

5127. MAR08845
   triphosphate [cytosol] ⇌ triphosphate [nucleus]

5128. MAR08846
   dehydroascorbic acid [cytosol] ⇌ dehydroascorbic acid [extracellular]
   Genes: SLC2A3 or SLC2A1 or SLC2A4

5129. MAR08848
   thiocyanate [mitochondria] → thiocyanate [cytosol]

5130. MAR06514
   thiocyanate [cytosol] ⇌ thiocyanate [extracellular]

5131. MAR08849
   3,5,3-triiodothyronine-4-sulfate [cytosol] → 3,5,3-triiodothyronine-4-sulfate [extracellular]

5132. MAR08850
   ATP [cytosol] + H2O [cytosol] + testosterone glucuronide [cytosol] → ADP [cytosol] + H+ [cytosol] + Pi [cytosol] + testosterone glucuronide [extracellular]
   Genes: ABCC1

5133. MAR08851
   testosterone glucuronide [cytosol] ⇌ testosterone glucuronide [endoplasmic reticulum]

5134. MAR08852
   testosterone [cytosol] ⇌ testosterone [extracellular]

5135. MAR08854
   thromboxane A2 [cytosol] ⇌ thromboxane A2 [extracellular]

5136. MAR08855
   thromboxane A2 [cytosol] ⇌ thromboxane A2 [endoplasmic reticulum]

5137. MAR08858
   UDP [cytosol] ⇌ UDP [lysosome]

5138. MAR08860
   urate [peroxisome] → urate [cytosol]

5139. MAR08863
   12-hydroxydodecanoic acid [cytosol] ⇌ 12-hydroxydodecanoic acid [extracellular]

5140. MAR08864
   14-hydroxytetradecanoic acid [cytosol] ⇌ 14-hydroxytetradecanoic acid [extracellular]

5141. MAR08866
   19-hydroxytestosterone [cytosol] ⇌ 19-hydroxytestosterone [extracellular]

5142. MAR08869
   aflatoxin B1-exo-8,9-epoxide [cytosol] ⇌ aflatoxin B1-exo-8,9-epoxide [extracellular]

5143. MAR08870
   estradiol-17beta [cytosol] ⇌ estradiol-17beta [extracellular]

5144. MAR08873
   IV3NeuAc,III3Fuc-nLc4Cer [cytosol] ⇌ IV3NeuAc,III3Fuc-nLc4Cer [extracellular]

5145. MAR08874
   IV3NeuAc,III3Fuc-nLc4Cer [cytosol] ⇌ IV3NeuAc,III3Fuc-nLc4Cer [Golgi apparatus]

5146. MAR08875
   6-deoxy-L-galactose [lysosome] → 6-deoxy-L-galactose [cytosol]

5147. MAR08878
   globoside [cytosol] ⇌ globoside [extracellular]

5148. MAR08880
   GD1beta [cytosol] ⇌ GD1beta [Golgi apparatus]

5149. MAR08881
   GD1beta [cytosol] ⇌ GD1beta [extracellular]

5150. MAR08882
   GD1c [cytosol] ⇌ GD1c [Golgi apparatus]

5151. MAR08883
   GD1c [cytosol] ⇌ GD1c [extracellular]

5152. MAR08885
   glucose [lysosome] → glucose [cytosol]

5153. Transport of D-Glucose  via Proton Symport (reversible), EC 3.2.1.50
   glucose [cytosol] + 2 H+ [cytosol] → glucose [extracellular] + 2 H+ [extracellular]
   Genes: SLC5A1

5154. Transport of D-Glucose  via Proton Symport, EC 3.2.1.50
   glucose [extracellular] + 2 H+ [extracellular] → glucose [cytosol] + 2 H+ [cytosol]
   Genes: SLC5A1

5155. MAR05027
   glucose [cytosol] ⇌ glucose [endoplasmic reticulum]
   Genes: SLC2A1

5156. Glucose Transport via Membrane Vesicle, EC 3.2.1.31
   glucose [endoplasmic reticulum] → glucose [extracellular]

5157. MAR05029
   glucose [cytosol] ⇌ glucose [extracellular]
   Genes: SLC2A3 or SLC2A9 or SLC2A1 or SLC2A11 or SLC2A8 or SLC5A2 or SLC2A5 or SLC2A12 or SLC2A6 or SLC2A2 or SLC2A14 or SLC2A4 or SLC2A7 or SLC2A10

5158. MAR05450_EXP_1
   glucose [extracellular] + Na+ [extracellular] → glucose [cytosol] + Na+ [cytosol]
   Genes: SLC5A9

5159. MAR07675
   glucose [cytosol] ⇌ glucose [Golgi apparatus]
   Genes: SLC2A1

5160. MAR05450_EXP_2
   glucose [extracellular] + Na+ [extracellular] → glucose [cytosol] + Na+ [cytosol]
   Genes: SLC5A2

5161. MAR05450_EXP_3
   glucose [extracellular] + Na+ [extracellular] → glucose [cytosol] + Na+ [cytosol]
   Genes: SLC5A12

5162. MAR05450_EXP_4
   glucose [extracellular] + Na+ [extracellular] → glucose [cytosol] + Na+ [cytosol]
   Genes: SLC5A10

5163. MAR05450_EXP_5
   glucose [extracellular] + Na+ [extracellular] → glucose [cytosol] + Na+ [cytosol]
   Genes: SLC5A11

5164. MAR08884
   glucose [extracellular] + 2 Na+ [extracellular] → glucose [cytosol] + 2 Na+ [cytosol]
   Genes: SLC5A1

5165. MAR08892_EXP_1, EC 3.6.3.10
   ATP [cytosol] + H2O [cytosol] + K+ [extracellular] → ADP [cytosol] + H+ [cytosol] + K+ [cytosol] + Pi [cytosol]
   Genes: ATP4A and ATP4B

5166. MAR08892_EXP_2, EC 3.6.3.10
   ATP [cytosol] + H2O [cytosol] + K+ [extracellular] → ADP [cytosol] + H+ [cytosol] + K+ [cytosol] + Pi [cytosol]
   Genes: ATP12A and ATP4B

5167. MAR08893
   glycerate [cytosol] → glycerate [extracellular]

5168. MAR08895
   GP1calpha [cytosol] ⇌ GP1calpha [Golgi apparatus]

5169. MAR08896
   GP1calpha [cytosol] ⇌ GP1calpha [extracellular]

5170. MAR08897
   GP1c [cytosol] ⇌ GP1c [Golgi apparatus]

5171. MAR08898
   GP1c [cytosol] ⇌ GP1c [extracellular]

5172. MAR08899
   GQ1balpha [cytosol] ⇌ GQ1balpha [extracellular]

5173. MAR08900
   GQ1balpha [cytosol] ⇌ GQ1balpha [Golgi apparatus]

5174. MAR08901
   GQ1b [cytosol] ⇌ GQ1b [extracellular]

5175. MAR08902
   GQ1b [cytosol] ⇌ GQ1b [Golgi apparatus]

5176. MAR08903
   GT1a [cytosol] ⇌ GT1a [extracellular]

5177. MAR08904
   GT1a [cytosol] ⇌ GT1a [Golgi apparatus]

5178. MAR08905
   4-hydroxy-17beta-estradiol [cytosol] ⇌ 4-hydroxy-17beta-estradiol [extracellular]

5179. MAR08906
   4-hydroxy-17beta-estradiol [cytosol] ⇌ 4-hydroxy-17beta-estradiol [endoplasmic reticulum]

5180. MAR08907
   4-hydroxyphenylacetate [cytosol] ⇌ 4-hydroxyphenylacetate [extracellular]

5181. MAR08909
   IDP [cytosol] ⇌ IDP [nucleus]

5182. MAR08913
   lactose [Golgi apparatus] → lactose [cytosol]

5183. MAR08763
   lactose [cytosol] ⇌ lactose [lysosome]

5184. MAR08919
   mannose [endoplasmic reticulum] → mannose [cytosol]

5185. MAR08920
   mannose [Golgi apparatus] → mannose [cytosol]

5186. MAR08925_EXP_1
   Na+ [extracellular] + NH3 [cytosol] → Na+ [cytosol] + NH3 [extracellular]
   Genes: SLC9A3

5187. MAR08925_EXP_2
   Na+ [extracellular] + NH3 [cytosol] → Na+ [cytosol] + NH3 [extracellular]
   Genes: SLC9A1

5188. MAR08925_EXP_3
   Na+ [extracellular] + NH3 [cytosol] → Na+ [cytosol] + NH3 [extracellular]
   Genes: SLC9A2

5189. MAR08926
   NH3 [cytosol] ⇌ NH3 [peroxisome]

5190. MAR08927
   (1R,2S)-naphthalene 1,2-oxide [cytosol] ⇌ (1R,2S)-naphthalene 1,2-oxide [extracellular]

5191. MAR08931
   progesterone [cytosol] ⇌ progesterone [extracellular]

5192. K Transport
   H+ [cytosol] + K+ [extracellular] → H+ [extracellular] + K+ [cytosol]

5193. K Transport (reversible)
   H+ [extracellular] + K+ [cytosol] → H+ [cytosol] + K+ [extracellular]

5194. Transport of NAD into Mitochondria
   NAD+ [cytosol] ⇌ NAD+ [mitochondria]

5195. Diphopshate Transporter, Mitochondrial
   PPi [cytosol] ⇌ PPi [mitochondria]

5196. Transport of Ubiquinol into Lymph
   ubiquinol [cytosol] ⇌ ubiquinol [extracellular]

5197. Secretion of Sulfocysteine into Extracellular Space
   S-Sulfo-L-Cysteine [cytosol] ⇌ S-Sulfo-L-Cysteine [extracellular]

5198. Transport of Ubiquinol into Cytosol
   ubiquinol [mitochondria] ⇌ ubiquinol [cytosol]

5199. Transport of Ubiquinone into Mitochondria
   ubiquinone [cytosol] ⇌ ubiquinone [mitochondria]

5200. Transport of 3- (4-Hydroxyphenyl)Pyruvate
   4-hydroxyphenylpyruvate [extracellular] ⇌ 4-hydroxyphenylpyruvate [cytosol]

5201. MAR06781
   4-hydroxyphenylpyruvate [cytosol] + H+ [cytosol] → 4-hydroxyphenylpyruvate [mitochondria] + H+ [mitochondria]

5202. (reversible)
   4-hydroxyphenylpyruvate [mitochondria] + H+ [mitochondria] → 4-hydroxyphenylpyruvate [cytosol] + H+ [cytosol]

5203. Transport of 3-Methyl-2-Oxobutanoate
   3-methyl-2-oxobutyrate [extracellular] ⇌ 3-methyl-2-oxobutyrate [cytosol]

5204. 3-Methyl-2-Oxobutanoate Mitochondrial Transport via Proton Symport
   3-methyl-2-oxobutyrate [cytosol] + H+ [cytosol] → 3-methyl-2-oxobutyrate [mitochondria] + H+ [mitochondria]

5205. MAR03746
   3-methyl-2-oxobutyrate [cytosol] ⇌ 3-methyl-2-oxobutyrate [mitochondria]

5206. Transport of 3-Methyl-2-Oxopentanoate
   2-oxo-3-methylvalerate [extracellular] ⇌ 2-oxo-3-methylvalerate [cytosol]

5207. MAR08093
   2-oxo-3-methylvalerate [cytosol] + H+ [cytosol] → 2-oxo-3-methylvalerate [mitochondria] + H+ [mitochondria]

5208. Transport of 4-Methyl-2-Oxopentanoate
   4-methyl-2-oxopentanoate [extracellular] ⇌ 4-methyl-2-oxopentanoate [cytosol]

5209. MAR08099
   4-methyl-2-oxopentanoate [cytosol] + H+ [cytosol] → 4-methyl-2-oxopentanoate [mitochondria] + H+ [mitochondria]

5210. Transport of 5-S-Methyl-5-Thioadenosine
   5-methylthioadenosine [extracellular] ⇌ 5-methylthioadenosine [cytosol]

5211. Transport of S-Adenosyl-L-Homocysteine
   SAH [extracellular] ⇌ SAH [cytosol]

5212. Transport of 5-Amino-1- (5-Phospho-D-Ribosyl)Imidazole-4-Carboxamide, EC 1.1.1.44
   AICAR [extracellular] ⇌ AICAR [cytosol]

5213. Transport of Anthranilate
   anthranilate [extracellular] ⇌ anthranilate [cytosol]

5214. Transport of N-Carbamoyl-L-Aspartate
   N-carbamoyl-L-aspartate [extracellular] ⇌ N-carbamoyl-L-aspartate [cytosol]

5215. MAR09015
   SAM [cytosol] → SAM [mitochondria]
   Genes: SLC25A26

5216. MAR09017
   NADPH [cytosol] → NADPH [nucleus]

5217. MAR09018
   ADP [cytosol] → ADP [lysosome]

5218. MAR09019
   CDP [cytosol] → CDP [mitochondria]

5219. MAR09020
   FAD [cytosol] → FAD [mitochondria]
   Genes: SLC25A32

5220. MAR09173
   XTP [cytosol] ⇌ XTP [extracellular]

5221. MAR09174
   itaconate [cytosol] ⇌ itaconate [mitochondria]

5222. MAR09175
   itaconate [cytosol] ⇌ itaconate [extracellular]

5223. MAR09176
   estriol [cytosol] ⇌ estriol [extracellular]

5224. MAR09181
   D-arginine [cytosol] ⇌ D-arginine [peroxisome]

5225. MAR09182
   D-arginine [cytosol] ⇌ D-arginine [extracellular]

5226. MAR09183
   ADP-glucose [cytosol] ⇌ ADP-glucose [extracellular]

5227. MAR09184
   ADP-mannose [cytosol] ⇌ ADP-mannose [extracellular]

5228. MAR09185
   D-ribulose [cytosol] ⇌ D-ribulose [extracellular]

5229. MAR09187
   glucose-1,6-bisphosphate [cytosol] ⇌ glucose-1,6-bisphosphate [extracellular]

5230. MAR09188
   hyodeoxycholate [cytosol] ⇌ hyodeoxycholate [extracellular]

5231. MAR09189
   glycodeoxycholate [cytosol] ⇌ glycodeoxycholate [extracellular]

5232. MAR09193
   agmatine [cytosol] ⇌ agmatine [extracellular]
   Genes: SLC22A2

5233. MAR09194
   agmatine [cytosol] ⇌ agmatine [mitochondria]

5234. MAR09607
   2 Na+ [extracellular] + pantothenate [extracellular] → 2 Na+ [cytosol] + pantothenate [cytosol]
   Genes: SLC5A6

5235. MAR09608
   lipoic acid [extracellular] + 2 Na+ [extracellular] → lipoic acid [cytosol] + 2 Na+ [cytosol]
   Genes: SLC5A6

5236. MAR09610
   Na+ [extracellular] + succinate [extracellular] → Na+ [cytosol] + succinate [cytosol]
   Genes: SLC13A2

5237. MAR09625
   1,2-diacylglycerol-LD-PE pool [endoplasmic reticulum] → 1,2-diacylglycerol-LD-PE pool [cytosol]

5238. MAR09627
   LacCer pool [endoplasmic reticulum] ⇌ LacCer pool [cytosol]

5239. MAR08145
   LacCer pool [cytosol] ⇌ LacCer pool [Golgi apparatus]

5240. MAR08202
   LacCer pool [cytosol] ⇌ LacCer pool [lysosome]

5241. MAR09640
   LacCer pool [cytosol] ⇌ LacCer pool [extracellular]

5242. MAR09628
   GSSG [endoplasmic reticulum] ⇌ GSSG [cytosol]

5243. Oxidized Glutathione Irreversible Active Transport (Rbc)
   ATP [cytosol] + GSSG [cytosol] + H2O [cytosol] → ADP [cytosol] + GSSG [extracellular] + H+ [cytosol] + Pi [cytosol]

5244. MAR09629
   gpi_sig [endoplasmic reticulum] ⇌ gpi_sig [cytosol]

5245. MAR09635
   gpi_sig [cytosol] ⇌ gpi_sig [extracellular]

5246. MAR09630
   m3gacpail_prot heparan sulfate [endoplasmic reticulum] ⇌ m3gacpail_prot heparan sulfate [cytosol]

5247. MAR09658
   m3gacpail_prot heparan sulfate [cytosol] ⇌ m3gacpail_prot heparan sulfate [extracellular]

5248. MAR09631
   mem2emgacpail_prot heparan sulfate [endoplasmic reticulum] ⇌ mem2emgacpail_prot heparan sulfate [cytosol]

5249. MAR09663
   mem2emgacpail_prot heparan sulfate [cytosol] ⇌ mem2emgacpail_prot heparan sulfate [extracellular]

5250. MAR09632
   dem2emgacpail_prot heparan sulfate [endoplasmic reticulum] ⇌ dem2emgacpail_prot heparan sulfate [cytosol]

5251. MAR09654
   dem2emgacpail_prot heparan sulfate [cytosol] ⇌ dem2emgacpail_prot heparan sulfate [extracellular]

5252. MAR09633
   dgpi_prot heparan sulfate [endoplasmic reticulum] ⇌ dgpi_prot heparan sulfate [cytosol]

5253. MAR09653
   dgpi_prot heparan sulfate [cytosol] ⇌ dgpi_prot heparan sulfate [extracellular]

5254. MAR09634
   ethanolamine-phosphate [endoplasmic reticulum] ⇌ ethanolamine-phosphate [cytosol]

5255. Transport of Ethanolamine Phosphate
   ethanolamine-phosphate [extracellular] ⇌ ethanolamine-phosphate [cytosol]

5256. MAR09638
   4-aminobutanal [cytosol] ⇌ 4-aminobutanal [extracellular]

5257. MAR09639
   alloxan [cytosol] ⇌ alloxan [extracellular]

5258. MAR09641
   sphingosine [cytosol] ⇌ sphingosine [extracellular]

5259. MAR09642
   ADP-ribose-2-phosphate [cytosol] ⇌ ADP-ribose-2-phosphate [extracellular]

5260. MAR09643
   G00040 [cytosol] ⇌ G00040 [extracellular]

5261. MAR09644
   G00079 [cytosol] ⇌ G00079 [extracellular]

5262. MAR09645
   G00082 [cytosol] ⇌ G00082 [extracellular]

5263. MAR09647
   V3(NeuAc)2-Gb5Cer [cytosol] ⇌ V3(NeuAc)2-Gb5Cer [extracellular]

5264. MAR09651
   G00086 [cytosol] ⇌ G00086 [extracellular]

5265. MAR09656
   4-hydroxyretinoic acid [cytosol] ⇌ 4-hydroxyretinoic acid [extracellular]

5266. MAR09657
   3-deoxy-D-glycero-D-galacto-2-nonulosonic acid [cytosol] ⇌ 3-deoxy-D-glycero-D-galacto-2-nonulosonic acid [extracellular]

5267. MAR09659
   eumelanin [cytosol] ⇌ eumelanin [extracellular]

5268. MAR09665
   AMP [Golgi apparatus] ⇌ AMP [cytosol]

5269. MAR09666
   phosphatidate-LD-PC pool [Golgi apparatus] → phosphatidate-LD-PC pool [cytosol]

5270. phosphatidate-LD-PC pool transport(Cytosol to Mitochondria)
   phosphatidate-LD-PC pool [cytosol] ⇌ phosphatidate-LD-PC pool [mitochondria]

5271. MAR09667
   n5m2masn [Golgi apparatus] ⇌ n5m2masn [cytosol]

5272. MAR09648
   n5m2masn [cytosol] ⇌ n5m2masn [extracellular]

5273. MAR09668
   glcnac-alpha-1,4-core 2 [Golgi apparatus] ⇌ glcnac-alpha-1,4-core 2 [cytosol]

5274. MAR09655
   glcnac-alpha-1,4-core 2 [cytosol] ⇌ glcnac-alpha-1,4-core 2 [extracellular]

5275. MAR09669
   core 5 [Golgi apparatus] ⇌ core 5 [cytosol]

5276. MAR09660
   core 5 [cytosol] ⇌ core 5 [extracellular]

5277. MAR09670
   core 7 [Golgi apparatus] ⇌ core 7 [cytosol]

5278. MAR09661
   core 7 [cytosol] ⇌ core 7 [extracellular]

5279. MAR09671
   core 8 [Golgi apparatus] ⇌ core 8 [cytosol]

5280. MAR09662
   core 8 [cytosol] ⇌ core 8 [extracellular]

5281. MAR09672
   fatty acid pool [lysosome] → fatty acid pool [cytosol]

5282. MAR08720
   fatty acid pool [cytosol] → fatty acid pool [extracellular]

5283. fatty acid pool transport (Cytosol to Peroxisome)
   fatty acid pool [cytosol] ⇌ fatty acid pool [peroxisome]

5284. MAR09673
   tetrahydrobiopterin [nucleus] ⇌ tetrahydrobiopterin [cytosol]

5285. Transport of 5,6,7,8-Tetrahydrobiopterin
   tetrahydrobiopterin [cytosol] ⇌ tetrahydrobiopterin [extracellular]

5286. MAR09674
   1,2-diacylglycerol-LD-TAG pool [nucleus] → 1,2-diacylglycerol-LD-TAG pool [cytosol]

5287. MAR09675
   glycolate [mitochondria] ⇌ glycolate [cytosol]

5288. MAR07705
   glycolate [cytosol] → glycolate [peroxisome]

5289. Diffusion of Glycolate
   glycolate [cytosol] ⇌ glycolate [extracellular]

5290. MAR09676
   indoleacetate [mitochondria] ⇌ indoleacetate [cytosol]

5291. Transport of Indole-3-Acetate
   indoleacetate [cytosol] ⇌ indoleacetate [extracellular]

5292. MAR09677
   L-1-pyrroline-3-hydroxy-5-carboxylate [mitochondria] ⇌ L-1-pyrroline-3-hydroxy-5-carboxylate [cytosol]

5293. MAR09680
   OAA [peroxisome] ⇌ OAA [cytosol]

5294. Transport of Oxaloacetate, Proton Symport
   H+ [cytosol] + OAA [cytosol] → H+ [extracellular] + OAA [extracellular]

5295. Transport of Oxaloacetate, Proton Symport (reversible)
   H+ [extracellular] + OAA [extracellular] → H+ [cytosol] + OAA [cytosol]

5296. MAR09716
   deoxycholoyl-CoA [endoplasmic reticulum] ⇌ deoxycholoyl-CoA [cytosol]

5297. Transport of 3-Hydroxyanthranilate
   3-hydroxyanthranilate [extracellular] ⇌ 3-hydroxyanthranilate [cytosol]

5298. MAR09724
   phosphatidate-LD-PC pool [endoplasmic reticulum] → phosphatidate-LD-PC pool [cytosol]

5299. MAR09725
   NADP+ [cytosol] + NADPH [nucleus] → NADP+ [nucleus] + NADPH [cytosol]

5300. (reversible)
   NADP+ [nucleus] + NADPH [cytosol] → NADP+ [cytosol] + NADPH [nucleus]

5301. MAR09728
   glycogen [cytosol] ⇌ glycogen [extracellular]

5302. MAR09732
   glycophosphatidylinositol-(GPI)-anchored-protein-precursor [endoplasmic reticulum] ⇌ glycophosphatidylinositol-(GPI)-anchored-protein-precursor [cytosol]

5303. MAR09731
   glycophosphatidylinositol-(GPI)-anchored-protein-precursor [cytosol] ⇌ glycophosphatidylinositol-(GPI)-anchored-protein-precursor [extracellular]

5304. MAR09738
   (10Z)-heptadecenoic acid [lysosome] → (10Z)-heptadecenoic acid [cytosol]

5305. MAR00243
   (10Z)-heptadecenoic acid [cytosol] + ATP [cytosol] + H2O [cytosol] → (10Z)-heptadecenoic acid [extracellular] + ADP [cytosol] + H+ [cytosol] + Pi [cytosol]
   Genes: ABCA1

5306. MAR00240
   (10Z)-heptadecenoic acid [extracellular] → (10Z)-heptadecenoic acid [cytosol]
   Genes: SLC27A6 or FABP3 or SLC27A1 or CD36 or SLC27A3 or FABP2 or FABP1 or FABP7 or FABP5 or SLC27A4 or FABP6 or FABP4 or FABP12 or FABP9

5307. MAR09739
   (11Z,14Z)-eicosadienoic acid [lysosome] → (11Z,14Z)-eicosadienoic acid [cytosol]

5308. MAR00431
   (11Z,14Z)-eicosadienoic acid [cytosol] + ATP [cytosol] + H2O [cytosol] → (11Z,14Z)-eicosadienoic acid [extracellular] + ADP [cytosol] + H+ [cytosol] + Pi [cytosol]
   Genes: ABCA1

5309. MAR00428
   (11Z,14Z)-eicosadienoic acid [extracellular] → (11Z,14Z)-eicosadienoic acid [cytosol]
   Genes: SLC27A6 or FABP3 or SLC27A1 or CD36 or SLC27A3 or FABP2 or FABP1 or FABP7 or FABP5 or SLC27A4 or FABP6 or FABP4 or FABP12 or FABP9

5310. MAR09740
   (11Z,14Z,17Z)-eicosatrienoic acid [lysosome] → (11Z,14Z,17Z)-eicosatrienoic acid [cytosol]

5311. MAR00383
   (11Z,14Z,17Z)-eicosatrienoic acid [cytosol] + ATP [cytosol] + H2O [cytosol] → (11Z,14Z,17Z)-eicosatrienoic acid [extracellular] + ADP [cytosol] + H+ [cytosol] + Pi [cytosol]
   Genes: ABCA1

5312. MAR00380
   (11Z,14Z,17Z)-eicosatrienoic acid [extracellular] → (11Z,14Z,17Z)-eicosatrienoic acid [cytosol]
   Genes: SLC27A6 or FABP3 or SLC27A1 or CD36 or SLC27A3 or FABP2 or FABP1 or FABP7 or FABP5 or SLC27A4 or FABP6 or FABP4 or FABP12 or FABP9

5313. MAR09741
   (13Z)-eicosenoic acid [lysosome] → (13Z)-eicosenoic acid [cytosol]

5314. MAR00291
   (13Z)-eicosenoic acid [cytosol] + ATP [cytosol] + H2O [cytosol] → (13Z)-eicosenoic acid [extracellular] + ADP [cytosol] + H+ [cytosol] + Pi [cytosol]
   Genes: ABCA1

5315. MAR00288
   (13Z)-eicosenoic acid [extracellular] → (13Z)-eicosenoic acid [cytosol]
   Genes: SLC27A6 or FABP3 or SLC27A1 or CD36 or SLC27A3 or FABP2 or FABP1 or FABP7 or FABP5 or SLC27A4 or FABP6 or FABP4 or FABP12 or FABP9

5316. MAR09742
   (13Z)-octadecenoic acid [lysosome] → (13Z)-octadecenoic acid [cytosol]

5317. MAR00257
   (13Z)-octadecenoic acid [cytosol] + ATP [cytosol] + H2O [cytosol] → (13Z)-octadecenoic acid [extracellular] + ADP [cytosol] + H+ [cytosol] + Pi [cytosol]
   Genes: ABCA1

5318. MAR00254
   (13Z)-octadecenoic acid [extracellular] → (13Z)-octadecenoic acid [cytosol]
   Genes: SLC27A6 or FABP3 or SLC27A1 or CD36 or SLC27A3 or FABP2 or FABP1 or FABP7 or FABP5 or SLC27A4 or FABP6 or FABP4 or FABP12 or FABP9

5319. MAR09743
   (13Z,16Z)-docosadienoic acid [lysosome] → (13Z,16Z)-docosadienoic acid [cytosol]

5320. MAR00435
   (13Z,16Z)-docosadienoic acid [cytosol] + ATP [cytosol] + H2O [cytosol] → (13Z,16Z)-docosadienoic acid [extracellular] + ADP [cytosol] + H+ [cytosol] + Pi [cytosol]
   Genes: ABCA1

5321. MAR00432
   (13Z,16Z)-docosadienoic acid [extracellular] → (13Z,16Z)-docosadienoic acid [cytosol]
   Genes: SLC27A6 or FABP3 or SLC27A1 or CD36 or SLC27A3 or FABP2 or FABP1 or FABP7 or FABP5 or SLC27A4 or FABP6 or FABP4 or FABP12 or FABP9

5322. MAR09744
   (4Z,7Z,10Z,13Z,16Z)-DPA [lysosome] → (4Z,7Z,10Z,13Z,16Z)-DPA [cytosol]

5323. MAR00427
   (4Z,7Z,10Z,13Z,16Z)-DPA [cytosol] + ATP [cytosol] + H2O [cytosol] → (4Z,7Z,10Z,13Z,16Z)-DPA [extracellular] + ADP [cytosol] + H+ [cytosol] + Pi [cytosol]
   Genes: ABCA1

5324. MAR00424
   (4Z,7Z,10Z,13Z,16Z)-DPA [extracellular] → (4Z,7Z,10Z,13Z,16Z)-DPA [cytosol]
   Genes: SLC27A6 or FABP3 or SLC27A1 or CD36 or SLC27A3 or FABP2 or FABP1 or FABP7 or FABP5 or SLC27A4 or FABP6 or FABP4 or FABP12 or FABP9

5325. MAR09745
   (6Z,9Z)-octadecadienoic acid [lysosome] → (6Z,9Z)-octadecadienoic acid [cytosol]

5326. MAR00277
   (6Z,9Z)-octadecadienoic acid [cytosol] + ATP [cytosol] + H2O [cytosol] → (6Z,9Z)-octadecadienoic acid [extracellular] + ADP [cytosol] + H+ [cytosol] + Pi [cytosol]
   Genes: ABCA1

5327. MAR00274
   (6Z,9Z)-octadecadienoic acid [extracellular] → (6Z,9Z)-octadecadienoic acid [cytosol]
   Genes: SLC27A6 or FABP3 or SLC27A1 or CD36 or SLC27A3 or FABP2 or FABP1 or FABP7 or FABP5 or SLC27A4 or FABP6 or FABP4 or FABP12 or FABP9

5328. MAR09746
   (6Z,9Z,12Z,15Z,18Z)-TPA [lysosome] → (6Z,9Z,12Z,15Z,18Z)-TPA [cytosol]

5329. MAR00423
   (6Z,9Z,12Z,15Z,18Z)-TPA [cytosol] + ATP [cytosol] + H2O [cytosol] → (6Z,9Z,12Z,15Z,18Z)-TPA [extracellular] + ADP [cytosol] + H+ [cytosol] + Pi [cytosol]
   Genes: ABCA1

5330. MAR00420
   (6Z,9Z,12Z,15Z,18Z)-TPA [extracellular] → (6Z,9Z,12Z,15Z,18Z)-TPA [cytosol]
   Genes: SLC27A6 or FABP3 or SLC27A1 or CD36 or SLC27A3 or FABP2 or FABP1 or FABP7 or FABP5 or SLC27A4 or FABP6 or FABP4 or FABP12 or FABP9

5331. MAR09747
   (6Z,9Z,12Z,15Z,18Z,21Z)-THA [lysosome] → (6Z,9Z,12Z,15Z,18Z,21Z)-THA [cytosol]

5332. MAR00375
   (6Z,9Z,12Z,15Z,18Z,21Z)-THA [cytosol] + ATP [cytosol] + H2O [cytosol] → (6Z,9Z,12Z,15Z,18Z,21Z)-THA [extracellular] + ADP [cytosol] + H+ [cytosol] + Pi [cytosol]
   Genes: ABCA1

5333. MAR00372
   (6Z,9Z,12Z,15Z,18Z,21Z)-THA [extracellular] → (6Z,9Z,12Z,15Z,18Z,21Z)-THA [cytosol]
   Genes: SLC27A6 or FABP3 or SLC27A1 or CD36 or SLC27A3 or FABP2 or FABP1 or FABP7 or FABP5 or SLC27A4 or FABP6 or FABP4 or FABP12 or FABP9

5334. MAR09748
   (7Z)-octadecenoic acid [lysosome] → (7Z)-octadecenoic acid [cytosol]

5335. MAR00273
   (7Z)-octadecenoic acid [cytosol] + ATP [cytosol] + H2O [cytosol] → (7Z)-octadecenoic acid [extracellular] + ADP [cytosol] + H+ [cytosol] + Pi [cytosol]
   Genes: ABCA1

5336. MAR00270
   (7Z)-octadecenoic acid [extracellular] → (7Z)-octadecenoic acid [cytosol]
   Genes: SLC27A6 or FABP3 or SLC27A1 or CD36 or SLC27A3 or FABP2 or FABP1 or FABP7 or FABP5 or SLC27A4 or FABP6 or FABP4 or FABP12 or FABP9

5337. MAR09749
   (7Z)-tetradecenoic acid [lysosome] → (7Z)-tetradecenoic acid [cytosol]

5338. MAR00207
   (7Z)-tetradecenoic acid [cytosol] + ATP [cytosol] + H2O [cytosol] → (7Z)-tetradecenoic acid [extracellular] + ADP [cytosol] + H+ [cytosol] + Pi [cytosol]
   Genes: ABCA1

5339. MAR00203
   (7Z)-tetradecenoic acid [extracellular] → (7Z)-tetradecenoic acid [cytosol]
   Genes: SLC27A6 or FABP3 or SLC27A1 or CD36 or SLC27A3 or FABP2 or FABP1 or FABP7 or FABP5 or SLC27A4 or FABP6 or FABP4 or FABP12 or FABP9

5340. MAR09750
   (9E)-tetradecenoic acid [lysosome] → (9E)-tetradecenoic acid [cytosol]

5341. MAR00202
   (9E)-tetradecenoic acid [cytosol] + ATP [cytosol] + H2O [cytosol] → (9E)-tetradecenoic acid [extracellular] + ADP [cytosol] + H+ [cytosol] + Pi [cytosol]
   Genes: ABCA1

5342. MAR00199
   (9E)-tetradecenoic acid [extracellular] → (9E)-tetradecenoic acid [cytosol]
   Genes: SLC27A6 or FABP3 or SLC27A1 or CD36 or SLC27A3 or FABP2 or FABP1 or FABP7 or FABP5 or SLC27A4 or FABP6 or FABP4 or FABP12 or FABP9

5343. MAR09751
   (9Z,12Z,15Z,18Z)-TTA [lysosome] → (9Z,12Z,15Z,18Z)-TTA [cytosol]

5344. MAR00419
   (9Z,12Z,15Z,18Z)-TTA [cytosol] + ATP [cytosol] + H2O [cytosol] → (9Z,12Z,15Z,18Z)-TTA [extracellular] + ADP [cytosol] + H+ [cytosol] + Pi [cytosol]
   Genes: ABCA1

5345. MAR00416
   (9Z,12Z,15Z,18Z)-TTA [extracellular] → (9Z,12Z,15Z,18Z)-TTA [cytosol]
   Genes: SLC27A6 or FABP3 or SLC27A1 or CD36 or SLC27A3 or FABP2 or FABP1 or FABP7 or FABP5 or SLC27A4 or FABP6 or FABP4 or FABP12 or FABP9

5346. MAR09752
   (9Z,12Z,15Z,18Z,21Z)-TPA [lysosome] → (9Z,12Z,15Z,18Z,21Z)-TPA [cytosol]

5347. MAR00371
   (9Z,12Z,15Z,18Z,21Z)-TPA [cytosol] + ATP [cytosol] + H2O [cytosol] → (9Z,12Z,15Z,18Z,21Z)-TPA [extracellular] + ADP [cytosol] + H+ [cytosol] + Pi [cytosol]
   Genes: ABCA1

5348. MAR00368
   (9Z,12Z,15Z,18Z,21Z)-TPA [extracellular] → (9Z,12Z,15Z,18Z,21Z)-TPA [cytosol]
   Genes: SLC27A6 or FABP3 or SLC27A1 or CD36 or SLC27A3 or FABP2 or FABP1 or FABP7 or FABP5 or SLC27A4 or FABP6 or FABP4 or FABP12 or FABP9

5349. MAR09753
   10,13,16,19-docosatetraenoic acid [lysosome] → 10,13,16,19-docosatetraenoic acid [cytosol]

5350. MAR00391
   10,13,16,19-docosatetraenoic acid [cytosol] + ATP [cytosol] + H2O [cytosol] → 10,13,16,19-docosatetraenoic acid [extracellular] + ADP [cytosol] + H+ [cytosol] + Pi [cytosol]
   Genes: ABCA1

5351. MAR00388
   10,13,16,19-docosatetraenoic acid [extracellular] → 10,13,16,19-docosatetraenoic acid [cytosol]
   Genes: SLC27A6 or FABP3 or SLC27A1 or CD36 or SLC27A3 or FABP2 or FABP1 or FABP7 or FABP5 or SLC27A4 or FABP6 or FABP4 or FABP12 or FABP9

5352. MAR09754
   10,13,16-docosatriynoic acid [lysosome] → 10,13,16-docosatriynoic acid [cytosol]

5353. MAR00439
   10,13,16-docosatriynoic acid [cytosol] + ATP [cytosol] + H2O [cytosol] → 10,13,16-docosatriynoic acid [extracellular] + ADP [cytosol] + H+ [cytosol] + Pi [cytosol]
   Genes: ABCA1

5354. MAR00436
   10,13,16-docosatriynoic acid [extracellular] → 10,13,16-docosatriynoic acid [cytosol]
   Genes: SLC27A6 or FABP3 or SLC27A1 or CD36 or SLC27A3 or FABP2 or FABP1 or FABP7 or FABP5 or SLC27A4 or FABP6 or FABP4 or FABP12 or FABP9

5355. MAR09755
   12,15,18,21-tetracosatetraenoic acid [lysosome] → 12,15,18,21-tetracosatetraenoic acid [cytosol]

5356. MAR00395
   12,15,18,21-tetracosatetraenoic acid [cytosol] + ATP [cytosol] + H2O [cytosol] → 12,15,18,21-tetracosatetraenoic acid [extracellular] + ADP [cytosol] + H+ [cytosol] + Pi [cytosol]
   Genes: ABCA1

5357. MAR00392
   12,15,18,21-tetracosatetraenoic acid [extracellular] → 12,15,18,21-tetracosatetraenoic acid [cytosol]
   Genes: SLC27A6 or FABP3 or SLC27A1 or CD36 or SLC27A3 or FABP2 or FABP1 or FABP7 or FABP5 or SLC27A4 or FABP6 or FABP4 or FABP12 or FABP9

5358. MAR09756
   13,16,19-docosatrienoic acid [lysosome] → 13,16,19-docosatrienoic acid [cytosol]

5359. MAR00387
   13,16,19-docosatrienoic acid [cytosol] + ATP [cytosol] + H2O [cytosol] → 13,16,19-docosatrienoic acid [extracellular] + ADP [cytosol] + H+ [cytosol] + Pi [cytosol]
   Genes: ABCA1

5360. MAR00384
   13,16,19-docosatrienoic acid [extracellular] → 13,16,19-docosatrienoic acid [cytosol]
   Genes: SLC27A6 or FABP3 or SLC27A1 or CD36 or SLC27A3 or FABP2 or FABP1 or FABP7 or FABP5 or SLC27A4 or FABP6 or FABP4 or FABP12 or FABP9

5361. MAR09757
   7-palmitoleic acid [lysosome] → 7-palmitoleic acid [cytosol]

5362. MAR00235
   7-palmitoleic acid [cytosol] + ATP [cytosol] + H2O [cytosol] → 7-palmitoleic acid [extracellular] + ADP [cytosol] + H+ [cytosol] + Pi [cytosol]
   Genes: ABCA1

5363. MAR00232
   7-palmitoleic acid [extracellular] → 7-palmitoleic acid [cytosol]
   Genes: SLC27A6 or FABP3 or SLC27A1 or CD36 or SLC27A3 or FABP2 or FABP1 or FABP7 or FABP5 or SLC27A4 or FABP6 or FABP4 or FABP12 or FABP9

5364. MAR09758
   8,11-eicosadienoic acid [lysosome] → 8,11-eicosadienoic acid [cytosol]

5365. MAR00303
   8,11-eicosadienoic acid [cytosol] + ATP [cytosol] + H2O [cytosol] → 8,11-eicosadienoic acid [extracellular] + ADP [cytosol] + H+ [cytosol] + Pi [cytosol]
   Genes: ABCA1

5366. MAR00300
   8,11-eicosadienoic acid [extracellular] → 8,11-eicosadienoic acid [cytosol]
   Genes: SLC27A6 or FABP3 or SLC27A1 or CD36 or SLC27A3 or FABP2 or FABP1 or FABP7 or FABP5 or SLC27A4 or FABP6 or FABP4 or FABP12 or FABP9

5367. MAR09759
   9-eicosenoic acid [lysosome] → 9-eicosenoic acid [cytosol]

5368. MAR00299
   9-eicosenoic acid [cytosol] + ATP [cytosol] + H2O [cytosol] → 9-eicosenoic acid [extracellular] + ADP [cytosol] + H+ [cytosol] + Pi [cytosol]
   Genes: ABCA1

5369. MAR00296
   9-eicosenoic acid [extracellular] → 9-eicosenoic acid [cytosol]
   Genes: SLC27A6 or FABP3 or SLC27A1 or CD36 or SLC27A3 or FABP2 or FABP1 or FABP7 or FABP5 or SLC27A4 or FABP6 or FABP4 or FABP12 or FABP9

5370. MAR09760
   9-heptadecylenic acid [lysosome] → 9-heptadecylenic acid [cytosol]

5371. MAR00247
   9-heptadecylenic acid [cytosol] + ATP [cytosol] + H2O [cytosol] → 9-heptadecylenic acid [extracellular] + ADP [cytosol] + H+ [cytosol] + Pi [cytosol]
   Genes: ABCA1

5372. MAR00244
   9-heptadecylenic acid [extracellular] → 9-heptadecylenic acid [cytosol]
   Genes: SLC27A6 or FABP3 or SLC27A1 or CD36 or SLC27A3 or FABP2 or FABP1 or FABP7 or FABP5 or SLC27A4 or FABP6 or FABP4 or FABP12 or FABP9

5373. MAR09761
   adrenic acid [lysosome] → adrenic acid [cytosol]

5374. MAR00415
   adrenic acid [cytosol] + ATP [cytosol] + H2O [cytosol] → ADP [cytosol] + adrenic acid [extracellular] + H+ [cytosol] + Pi [cytosol]
   Genes: ABCA1

5375. MAR00412
   adrenic acid [extracellular] → adrenic acid [cytosol]
   Genes: SLC27A6 or FABP3 or SLC27A1 or CD36 or SLC27A3 or FABP2 or FABP1 or FABP7 or FABP5 or SLC27A4 or FABP6 or FABP4 or FABP12 or FABP9

5376. MAR08944_EXP_1, EC 6.2.1.-
   adrenic acid [extracellular] + Na+ [extracellular] → adrenic acid [cytosol] + Na+ [cytosol]
   Genes: SLC27A6

5377. MAR08944_EXP_2, EC 6.2.1.-
   adrenic acid [extracellular] + Na+ [extracellular] → adrenic acid [cytosol] + Na+ [cytosol]
   Genes: SLC27A1

5378. MAR08944_EXP_3, EC 6.2.1.-
   adrenic acid [extracellular] + Na+ [extracellular] → adrenic acid [cytosol] + Na+ [cytosol]
   Genes: SLC27A3

5379. MAR08944_EXP_4, EC 6.2.1.-
   adrenic acid [extracellular] + Na+ [extracellular] → adrenic acid [cytosol] + Na+ [cytosol]
   Genes: SLC27A4

5380. MAR09762
   arachidonate [lysosome] → arachidonate [cytosol]

5381. MAR09763
   behenic acid [lysosome] → behenic acid [cytosol]

5382. MAR00317
   ATP [cytosol] + behenic acid [cytosol] + H2O [cytosol] → ADP [cytosol] + behenic acid [extracellular] + H+ [cytosol] + Pi [cytosol]
   Genes: ABCA1

5383. MAR00312
   behenic acid [extracellular] → behenic acid [cytosol]
   Genes: SLC27A6 or FABP3 or SLC27A1 or CD36 or SLC27A3 or FABP2 or FABP1 or FABP7 or FABP5 or SLC27A4 or FABP6 or FABP4 or FABP12 or FABP9

5384. Transport of Docosanoic Acid by Diffusion
   behenic acid [cytosol] ⇌ behenic acid [endoplasmic reticulum]

5385. MAR09764
   cerotic acid [lysosome] → cerotic acid [cytosol]

5386. MAR00343
   ATP [cytosol] + cerotic acid [cytosol] + H2O [cytosol] → ADP [cytosol] + cerotic acid [extracellular] + H+ [cytosol] + Pi [cytosol]
   Genes: ABCA1

5387. MAR00340
   cerotic acid [extracellular] → cerotic acid [cytosol]
   Genes: SLC27A6 or FABP3 or SLC27A1 or CD36 or SLC27A3 or FABP2 or FABP1 or FABP7 or FABP5 or SLC27A4 or FABP6 or FABP4 or FABP12 or FABP9

5388. MAR09765
   cis-cetoleic acid [lysosome] → cis-cetoleic acid [cytosol]

5389. MAR00325
   ATP [cytosol] + cis-cetoleic acid [cytosol] + H2O [cytosol] → ADP [cytosol] + cis-cetoleic acid [extracellular] + H+ [cytosol] + Pi [cytosol]
   Genes: ABCA1

5390. MAR00322
   cis-cetoleic acid [extracellular] → cis-cetoleic acid [cytosol]
   Genes: SLC27A6 or FABP3 or SLC27A1 or CD36 or SLC27A3 or FABP2 or FABP1 or FABP7 or FABP5 or SLC27A4 or FABP6 or FABP4 or FABP12 or FABP9

5391. MAR09766
   cis-erucic acid [lysosome] → cis-erucic acid [cytosol]

5392. MAR00321
   ATP [cytosol] + cis-erucic acid [cytosol] + H2O [cytosol] → ADP [cytosol] + cis-erucic acid [extracellular] + H+ [cytosol] + Pi [cytosol]
   Genes: ABCA1

5393. MAR00318
   cis-erucic acid [extracellular] → cis-erucic acid [cytosol]
   Genes: SLC27A6 or FABP3 or SLC27A1 or CD36 or SLC27A3 or FABP2 or FABP1 or FABP7 or FABP5 or SLC27A4 or FABP6 or FABP4 or FABP12 or FABP9

5394. Absorption Or Uptake of 13-Docosenoic Acid into Cells
   ATP [cytosol] + cis-erucic acid [extracellular] + CoA [cytosol] → AMP [cytosol] + PPi [cytosol] + 13-Docosenoyl Coenzyme A [cytosol]
   Genes: SLC27A5 or SLC27A6 or SLC27A1 or SLC27A2 or SLC27A3 or SLC27A4

5395. Transport of 13-Docosenoylcoa into Peroxisomes
   ATP [cytosol] + H2O [cytosol] + 13-Docosenoyl Coenzyme A [cytosol] → ADP [cytosol] + H+ [cytosol] + Pi [cytosol] + 13-Docosenoyl Coenzyme A [peroxisome]
   Genes: ABCD1 and ABCD2

5396. MAR09767
   cis-gondoic acid [lysosome] → cis-gondoic acid [cytosol]

5397. MAR00295
   ATP [cytosol] + cis-gondoic acid [cytosol] + H2O [cytosol] → ADP [cytosol] + cis-gondoic acid [extracellular] + H+ [cytosol] + Pi [cytosol]
   Genes: ABCA1

5398. MAR00292
   cis-gondoic acid [extracellular] → cis-gondoic acid [cytosol]
   Genes: SLC27A6 or FABP3 or SLC27A1 or CD36 or SLC27A3 or FABP2 or FABP1 or FABP7 or FABP5 or SLC27A4 or FABP6 or FABP4 or FABP12 or FABP9

5399. Transport of 11-Cis-Eicosenoate, Active
   ATP [cytosol] + cis-gondoic acid [extracellular] + H2O [cytosol] → ADP [cytosol] + cis-gondoic acid [cytosol] + H+ [cytosol] + Pi [cytosol]
   Genes: SLC27A5 or SLC27A6 or SLC27A1 or SLC27A2 or SLC27A3 or SLC27A4

5400. MAR09768
   cis-vaccenic acid [lysosome] → cis-vaccenic acid [cytosol]

5401. MAR00261
   ATP [cytosol] + cis-vaccenic acid [cytosol] + H2O [cytosol] → ADP [cytosol] + cis-vaccenic acid [extracellular] + H+ [cytosol] + Pi [cytosol]
   Genes: ABCA1

5402. MAR00258
   cis-vaccenic acid [extracellular] → cis-vaccenic acid [cytosol]
   Genes: SLC27A6 or FABP3 or SLC27A1 or CD36 or SLC27A3 or FABP2 or FABP1 or FABP7 or FABP5 or SLC27A4 or FABP6 or FABP4 or FABP12 or FABP9

5403. Uptake of Vaccenic Acid
   ATP [cytosol] + cis-vaccenic acid [extracellular] + CoA [cytosol] → AMP [cytosol] + PPi [cytosol] + 11-Octadecenoyl Coenzyme A [cytosol]
   Genes: SLC27A5 or SLC27A6 or SLC27A1 or SLC27A2 or SLC27A3 or SLC27A4

5404. MAR09769
   DHA [lysosome] → DHA [cytosol]

5405. MAR00379
   ATP [cytosol] + DHA [cytosol] + H2O [cytosol] → ADP [cytosol] + DHA [extracellular] + H+ [cytosol] + Pi [cytosol]
   Genes: ABCA1

5406. MAR00376
   DHA [extracellular] → DHA [cytosol]
   Genes: SLC27A6 or FABP3 or SLC27A1 or CD36 or SLC27A3 or FABP2 or FABP1 or FABP7 or FABP5 or SLC27A4 or FABP6 or FABP4 or FABP12 or FABP9

5407. MAR08945_EXP_1, EC 6.2.1.-
   DHA [extracellular] + Na+ [extracellular] → DHA [cytosol] + Na+ [cytosol]
   Genes: SLC27A6

5408. MAR08945_EXP_2, EC 6.2.1.-
   DHA [extracellular] + Na+ [extracellular] → DHA [cytosol] + Na+ [cytosol]
   Genes: SLC27A1

5409. MAR08945_EXP_3, EC 6.2.1.-
   DHA [extracellular] + Na+ [extracellular] → DHA [cytosol] + Na+ [cytosol]
   Genes: SLC27A3

5410. MAR08945_EXP_4, EC 6.2.1.-
   DHA [extracellular] + Na+ [extracellular] → DHA [cytosol] + Na+ [cytosol]
   Genes: SLC27A4

5411. MAR09770
   dihomo-gamma-linolenate [lysosome] → dihomo-gamma-linolenate [cytosol]

5412. MAR09771
   DPA [lysosome] → DPA [cytosol]

5413. MAR00367
   ATP [cytosol] + DPA [cytosol] + H2O [cytosol] → ADP [cytosol] + DPA [extracellular] + H+ [cytosol] + Pi [cytosol]
   Genes: ABCA1

5414. MAR00364
   DPA [extracellular] → DPA [cytosol]
   Genes: SLC27A6 or FABP3 or SLC27A1 or CD36 or SLC27A3 or FABP2 or FABP1 or FABP7 or FABP5 or SLC27A4 or FABP6 or FABP4 or FABP12 or FABP9

5415. MAR09772
   eicosanoate [lysosome] → eicosanoate [cytosol]

5416. MAR00287
   ATP [cytosol] + eicosanoate [cytosol] + H2O [cytosol] → ADP [cytosol] + eicosanoate [extracellular] + H+ [cytosol] + Pi [cytosol]
   Genes: ABCA1

5417. MAR00282
   eicosanoate [extracellular] → eicosanoate [cytosol]
   Genes: SLC27A6 or FABP3 or SLC27A1 or CD36 or SLC27A3 or FABP2 or FABP1 or FABP7 or FABP5 or SLC27A4 or FABP6 or FABP4 or FABP12 or FABP9

5418. Uptake of Arachidate
   ATP [cytosol] + CoA [cytosol] + eicosanoate [extracellular] → AMP [cytosol] + eicosanoyl-CoA [cytosol] + PPi [cytosol]

5419. Fatty Acid Intracellular Transport
   eicosanoyl-CoA [cytosol] ⇌ eicosanoyl-CoA [peroxisome]

5420. MAR08942_EXP_1, EC 6.2.1.-
   eicosanoate [extracellular] + Na+ [extracellular] → eicosanoate [cytosol] + Na+ [cytosol]
   Genes: SLC27A6

5421. MAR08942_EXP_2, EC 6.2.1.-
   eicosanoate [extracellular] + Na+ [extracellular] → eicosanoate [cytosol] + Na+ [cytosol]
   Genes: SLC27A1

Subsystem: Transport